One subsystem of Model Exported from COBRA Toolbox (emilpaulitz/PCM), a genome-scale metabolic model of an organism or community that the file does not name: 10 reactions and 26 genes.

reaction | equation | compartment | EC | gene rule | PMID
pyruvate:pyruvate acetaldehydetransferase (decarboxylating); | 2 Pyruvate + H+, proton → CO2, carbon dioxide + 2-Acetolactate | chloroplast | 2.2.1.6 | T459_12266 or lcl_AYRZ02000004.1_prot_PHT83823.1_1210 | -
succinate:quinone oxidoreductase | Quinone + Succinate → 2 H+, proton + Fumarate + Hydroquinone | chloroplast | 1.3.5.1 | lcl_AYRZ02000002.1_prot_PHT91993.1_3040 | -
rxn02527 | NADH + H+, proton + Butanal → NAD+ + 1-Butanol | chloroplast | 1.1.1.- | lcl_AYRZ02000007.1_prot_PHT76814.1_1739 or lcl_AYRZ02000008.1_prot_PHT74230.1_412 or lcl_AYRZ02000009.1_prot_PHT73102.1_1539 | -
rxn02528 | NADPH + H+, proton + Butanal → NADP+ + 1-Butanol | chloroplast | 1.1.1.- | lcl_AYRZ02000007.1_prot_PHT76814.1_1739 or lcl_AYRZ02000008.1_prot_PHT74230.1_412 or lcl_AYRZ02000009.1_prot_PHT73102.1_1539 | -
acetyl-CoA:acetyl-CoA C-acetyltransferase | 2 [FA0705] CoA 2:0 [Acetyl coenzyme A] + 4 H+, proton ⇌ CoA + Acetoacetyl-CoA | chloroplast | 2.3.1.16, 2.3.1.9 | lcl_AYRZ02000007.1_prot_PHT75942.1_867 | -
acetyl-CoA:acetoacetyl-CoA C-acetyltransferase (thioester-hydrolysing, carboxymethyl-forming) | H2O, water + [FA0705] CoA 2:0 [Acetyl coenzyme A] + Acetoacetyl-CoA → CoA + (S)-3-Hydroxy-3-methylglutaryl-CoA | chloroplast | 2.3.3.10 | Potri.003G120300 or Potri.001G111700 or Potri.003G120400 | -
(S)-3-hydroxy-3-methylglutaryl-CoA acetoacetate-lyase (acetyl-CoA-forming) | (S)-3-Hydroxy-3-methylglutaryl-CoA → [FA0705] CoA 2:0 [Acetyl coenzyme A] + 4 H+, proton + Acetoacetate | chloroplast | 4.1.3.4 | Potri.001G274100 or Potri.009G068600 or Potri.006G036800 or Potri.016G035100 | -
4-aminobutanoate:2-oxoglutarate aminotransferase | alpha-Ketoglutarate, 2-Oxoglutarate + H+, proton + 4-Aminobutanoate ⇌ Glutamate + Succinate semialdehyde | chloroplast | 2.6.1.19 | Potri.016G018500 or Potri.006G020900 | -
L-glutamate 1-carboxy-lyase (4-aminobutanoate-forming) | Glutamate + H+, proton → CO2, carbon dioxide + 4-Aminobutanoate | chloroplast | 4.1.1.15 | Potri.T059300 or Potri.010G100500 or Potri.T059200 or Potri.008G141100 or Potri.004G075300 or Potri.004G075200 or Potri.012G039000 | -
succinate-semialdehyde:NAD+ oxidoreductase | H2O, water + NAD+ + Succinate semialdehyde → NADH + H+, proton + Succinate | chloroplast | 1.2.1.16, 1.2.1.24 | Potri.016G102000 or Potri.010G174000 or Potri.008G081900 | -

Genes: T459_12266, lcl_AYRZ02000004.1_prot_PHT83823.1_1210, lcl_AYRZ02000002.1_prot_PHT91993.1_3040, lcl_AYRZ02000007.1_prot_PHT76814.1_1739, lcl_AYRZ02000008.1_prot_PHT74230.1_412, lcl_AYRZ02000009.1_prot_PHT73102.1_1539, lcl_AYRZ02000007.1_prot_PHT75942.1_867, Potri.016G102000, Potri.010G174000, Potri.008G081900, Potri.001G274100, Potri.009G068600, Potri.006G036800, Potri.016G035100, Potri.003G120300, Potri.001G111700, Potri.003G120400, Potri.016G018500, Potri.006G020900, Potri.T059300, Potri.010G100500, Potri.T059200, Potri.008G141100, Potri.004G075300, Potri.004G075200, Potri.012G039000

Subsystem: Butanoate metabolism